One subsystem of Path2Models BMID000000142734, a genome-scale metabolic model of alpha proteobacterium HIMB5: 10 reactions and 6 genes.
The model assigns no subsystems; reactions are grouped by the KEGG pathway of their KEGG reaction, so a group may be only a fragment of its pathway. Arrows are two-way because the pipeline did not curate directions.

reaction | equation | compartment | EC | gene rule | PMID
Biotinyl-5'-AMP:apo-[carboxylase] ligase (AMP-forming) | H(+) + AMP + Holo-[carboxylase] ⇌ biotinyl-5'-AMP + Apo-[carboxylase] | intracellular | 6.3.4.10, 6.3.4.11, 6.3.4.15, 6.3.4.9 | HIMB5_00005550 | -
biotin:CoA ligase (AMP-forming) | H(+) + ATP + biotin ⇌ diphosphate(3-) + biotinyl-5'-AMP | intracellular | 6.2.1.11, 6.3.4.10, 6.3.4.11, 6.3.4.15, 6.3.4.9 | HIMB5_00005550 | -
3-hydroxyglutaryl-[acp]-methyl-ester:NADP+ oxidoreductase | H(+) + NADPH + 3-Ketoglutaryl-[acp] methyl ester ⇌ NADP(+) + 3-Hydroxyglutaryl-[acp] methyl ester | intracellular | 1.1.1.100 | HIMB5_00002900 or HIMB5_00003580 | -
3-hydroxyglutaryl-[acp]-methyl-ester hydro-lyase | H2O + Enoylglutaryl-[acp] methyl ester ⇌ 3-Hydroxyglutaryl-[acp] methyl ester | intracellular | 4.2.1.59 | HIMB5_00005720 | -
glutaryl-[acp]-methyl-ester:NADP+ oxidoreductase | H(+) + NADPH + Enoylglutaryl-[acp] methyl ester ⇌ NADP(+) + Glutaryl-[acp] methyl ester | intracellular | 1.3.1.10 | HIMB5_00013220 | -
glutaryl-[acp]-methyl-ester:malonyl-[acyl-carrier protein] C-acyltransferase (decarboxylating) | CO(2) + holo-[acyl-carrier protein] + 3-Ketopimeloyl-[acp] methyl ester ⇌ carboxyacetyl-[acyl-carrier protein] + Glutaryl-[acp] methyl ester | intracellular | 2.3.1.179, 2.3.1.41 | HIMB5_00013210 | -
malonyl-[acyl-carrier protein]-methyl-ester:malonyl-[acyl-carrier protein] C-acyltransferase | CO(2) + holo-[acyl-carrier protein] + 3-Ketoglutaryl-[acp] methyl ester ⇌ carboxyacetyl-[acyl-carrier protein] + Malonyl-[acp] methyl ester | intracellular | 2.3.1.179, 2.3.1.41 | HIMB5_00013210 | -
3-hydroxypimeloyl-[acp]-methyl-ester:NADP+ oxidoreductase | H(+) + NADPH + 3-Ketopimeloyl-[acp] methyl ester ⇌ NADP(+) + 3-Hydroxypimeloyl-[acp] methyl ester | intracellular | 1.1.1.100 | HIMB5_00002900 or HIMB5_00003580 | -
3-hydroxypimeloyl-[acp]-methyl-ester hydro-lyase | H2O + Enoylpimeloyl-[acp] methyl ester ⇌ 3-Hydroxypimeloyl-[acp] methyl ester | intracellular | 4.2.1.59 | HIMB5_00005720 | -
pimelyl-[acyl-carrier protein]-methyl-ester:NADP+ oxidoreductase | H(+) + NADPH + Enoylpimeloyl-[acp] methyl ester ⇌ Pimelyl-[acyl-carrier protein] methyl ester + NADP(+) | intracellular | 1.3.1.10 | HIMB5_00013220 | -

Subsystem: Biotin metabolism